testcomputeFluxSplitsData (opencobra/cobratoolbox): Demand
Organism: Homo sapiens
1 reaction.

Boundary reactions, cytosol, leaves the system: Cardiolipin.